Nucleotide interconversion in Salmonella enterica subsp enterica serovar Enteritidis str CDC 2010K 1558
Subsystem of AGORA2 Salmonella enterica subsp enterica serovar Enteritidis str CDC 2010K 1558, a genome-scale metabolic model of Salmonella enterica subsp enterica serovar Enteritidis str CDC 2010K 1558, version 2.01. It holds 75 reactions and 42 genes.

- 2,3-cyclic UMP(1-) + H2O → 3-UMP(2-) + H+ in the cytosol. 2,3-Cyclic UMP 3-nucleotidohydrolase (EC 3.1.4.16), encoded by SEEE1558_RS41500.
- 2,3-Cyclic CMP + H2O → 3-cmp + H+ in the cytosol. 2,3-Cyclic CMP 3-nucleotidohydrolase (EC 3.1.4.16), encoded by SEEE1558_RS41500.
- 2,3-Cyclic AMP + H2O → 3-AMP(2-) + H+ in the cytosol. 2,3-Cyclic AMP 3-nucleotidohydrolase (EC 3.1.4.16), encoded by SEEE1558_RS41500.
- 2,3-Cyclic GMP + H2O → 3-GMP + H+ in the cytosol. 2,3-Cyclic GMP 3-nucleotidohydrolase (EC 3.1.4.16), encoded by SEEE1558_RS41500.
- AMP + ATP ⇌ 2 ADP in the cytosol. Adenylate Kinase (EC 2.7.4.3), encoded by 885380.3.1353_17.peg.
- AMP + triphosphate(5-) ⇌ ADP + Diphosphate in the cytosol. adenylate kinase (Inorganic triphosphate) (EC 2.7.4.3), encoded by SEEE1558_RS30370.
- AMP + GTP ⇌ ADP + GDP in the cytosol. Adentylate Kinase (GTP) (EC 2.7.4.10, 2.7.4.4), encoded by 885380.3.1353_17.peg.
- ATP → 3,5-cyclic AMP(1-) + Diphosphate in the cytosol. Adenylate Cyclase (EC 4.6.1.1), encoded by (SEEE1558_RS42090 or SEEE1558_RS45685) or (SEEE1558_RS42090 or SEEE1558_RS45685).
- ADPribose + H2O → AMP + 2 H+ + alpha-D-Ribose 5-phosphate in the cytosol. ADPribose Diphosphatase (EC 3.6.1.13), encoded by SEEE1558_RS45605.
- AMP + H2O → Adenine + alpha-D-Ribose 5-phosphate in the cytosol. AMP nucleosidase (EC 3.2.2.4), encoded by SEEE1558_RS28180.
- Adenosine + phosphate ⇌ Adenine + alpha-D-Ribose 1-phosphate in the cytosol. Purine-Nucleoside Phosphorylase (Adenosine) (EC 2.4.2.1), encoded by SEEE1558_RS42625 or SEEE1558_RS39350.
- phosphate + xanthosine ⇌ alpha-D-Ribose 1-phosphate + Xanthine in the cytosol. Purine-Nucleoside Phosphorylase (Xanthosine) (EC 2.4.2.-, 2.4.2.1), encoded by SEEE1558_RS42625 or SEEE1558_RS39350.
- P(1),P(4)-bis(5-adenosyl) tetraphosphate(4-) + H2O → 2 ADP + 2 H+ in the cytosol. Ap4A hydrolase (EC 3.6.1.41), encoded by SEEE1558_RS32605.
- H2O + adenosine 3,5-bismonophosphate(4-) → AMP + phosphate in the cytosol. 3, 5-Bisphosphate Nucleotidase (EC 3.1.3.7, 3.1.3.97), encoded by SEEE1558_RS41505.
- ATP + Cytidine → ADP + CMP + H+ in the cytosol. ATPcytidine 5-Phosphotransferase (EC 2.7.1.213, 2.7.1.48), encoded by SEEE1558_RS28755.
- Cytidine + GTP → CMP + GDP + H+ in the cytosol. cytidine kinase (GTP) (EC 2.7.1.213, 2.7.1.48), encoded by SEEE1558_RS28755.
- ATP + CMP ⇌ ADP + CDP in the cytosol. Cytidylate Kinase (CMP) (EC 2.7.4.14, 2.7.4.25), encoded by SEEE1558_RS32850.
- AMP + CTP ⇌ ADP + CDP in the cytosol. adenylate kinase (CTP), encoded by 885380.3.1353_17.peg.
- ATP + CDP ⇌ ADP + CTP in the cytosol. Nucleoside-Diphosphate Kinase (ATP:CDP) (EC 2.7.4.6), encoded by SEEE1558_RS31330.
- CTP + H2O + H+ → Ammonium + UTP in the cytosol. dCTP deaminase (EC 3.5.4.13), encoded by SEEE1558_RS28750.
- ATP + Ammonium + UTP → ADP + CTP + 2 H+ + phosphate in the cytosol. CTP Synthase (NH3) (EC 6.3.4.2), encoded by SEEE1558_RS44420.
- CTP + Reduced thioredoxin → dCTP + H2O + Oxidized thioredoxin in the cytosol. ribonucleoside-triphosphate reductase (CTP) (EC 1.17.4.2), encoded by SEEE1558_RS41645.
- AMP + dCTP ⇌ ADP + dCDP in the cytosol. adenylate kinase (dCTP), encoded by 885380.3.1353_17.peg.
- ATP + dCMP ⇌ ADP + dCDP in the cytosol. Cytidylate Kinase (dCMP) (EC 2.7.4.13, 2.7.4.14, 2.7.4.25), encoded by SEEE1558_RS32850.
- ATP + dCDP ⇌ ADP + dCTP in the cytosol. Nucleoside-Diphosphate Kinase (ATP:dCDP) (EC 2.7.4.6), encoded by SEEE1558_RS31330.
- dCTP + H2O + H+ → dUTP + Ammonium in the cytosol. dCTP deaminase (EC 3.5.4.13), encoded by SEEE1558_RS28750.
- AMP + dUTP ⇌ ADP + dUDP in the cytosol. adenylate kinase (dUTP), encoded by 885380.3.1353_17.peg.
- ATP + dUDP ⇌ ADP + dUTP in the cytosol. Nucleoside-Diphosphate Kinase (ATP:dUDP) (EC 2.7.4.6), encoded by SEEE1558_RS31330.
- Cytidine + UTP → CMP + H+ + UDP in the cytosol. UTPcytidine 5-phosphotransferase (EC 2.7.1.48), encoded by SEEE1558_RS28755.
- ATP + UDP ⇌ ADP + UTP in the cytosol. Nucleoside-Diphosphate Kinase (ATP:UDP) (EC 2.7.4.6), encoded by 885380.3.1556_16.peg.
- Reduced thioredoxin + UTP → dUTP + H2O + Oxidized thioredoxin in the cytosol. ribonucleoside-triphosphate reductase (UTP) (EC 1.17.4.2), encoded by SEEE1558_RS41645.
- AMP + UTP ⇌ ADP + UDP in the cytosol. Uridine triphosphate:AMP phosphotransferase (EC 2.7.4.10), encoded by 885380.3.1353_17.peg.
- CDP + Reduced thioredoxin → dCDP + H2O + Oxidized thioredoxin in the cytosol. Ribonucleoside-Diphosphate Reductase (CDP) (EC 1.17.4.1), encoded by SEEE1558_RS38605 or (SEEE1558_RS43710 and SEEE1558_RS43705 and SEEE1558_RS43715) or SEEE1558_RS38600.
- ATP + dGMP ⇌ ADP + dGDP in the cytosol. Deoxyguanylate Kinase (dGMP:ATP) (EC 2.7.4.12, 2.7.4.13, 2.7.4.8), encoded by SEEE1558_RS40260.
- AMP + dGTP ⇌ ADP + dGDP in the cytosol. adenylate kinase (dGTP), encoded by 885380.3.1353_17.peg.
- ATP + dGDP ⇌ ADP + dGTP in the cytosol. Nucleoside-Diphosphate Kinase (ATP:dGDP) (EC 2.7.4.6), encoded by SEEE1558_RS31330.
- ATP + Deoxyuridine → ADP + dUMP + H+ in the cytosol. Deoxyuridine Kinase (ATP:Deoxyuridine) (EC 2.7.1.145, 2.7.1.21), encoded by SEEE1558_RS34795.
- dUMP + 5,10-Methylenetetrahydrofolate → 7,8-Dihydrofolate + dTMP in the cytosol. Thymidylate Synthase (EC 2.1.1.45), encoded by 885380.3.4399_20.peg.
- ATP + dTMP → ADP + dTDP in the cytosol. DTMP Kinase (EC 2.7.4.12, 2.7.4.13, 2.7.4.9), encoded by SEEE1558_RS37610.
- AMP + dTTP ⇌ ADP + dTDP in the cytosol. adenylate kinase (dTTP), encoded by 885380.3.1353_17.peg.
- ATP + dTDP ⇌ ADP + dTTP in the cytosol. Nucleoside-Diphosphate Kinase (ATP:dTDP) (EC 2.7.4.6), encoded by SEEE1558_RS31330.
- Deoxyuridine + phosphate ⇌ 2-Deoxy-D-ribose 1-phosphate + uracil in the cytosol. Deoxyuridine Phosphorylase (EC 2.4.2.1, 2.4.2.2, 2.4.2.3, 2.4.2.4), encoded by SEEE1558_RS42625.
- Guanosine 3-diphosphate 5-triphosphate + H2O → H+ + phosphate + Guanosine 3,5-bis(diphosphate) in the cytosol. guanosine-5-triphosphate,3-diphosphate diphosphatase (EC 3.6.1.40), encoded by SEEE1558_RS42215.
- H2O + Guanosine 3,5-bis(diphosphate) → GDP + Diphosphate in the cytosol. guanosine-3,5-bis(diphosphate) 3-diphosphatase (EC 3.1.7.2), encoded by SEEE1558_RS44465 or SEEE1558_RS40250.
- H2O + Inosine → Hypoxanthine + D-ribose in the cytosol. Inosine hydrolase (EC 3.2.2.8), encoded by SEEE1558_RS43005.
- ATP + GDP ⇌ ADP + GTP in the cytosol. Nucleoside-Diphosphate Kinase (ATP:GDP) (EC 2.7.4.6), encoded by SEEE1558_RS31330.
- dAMP(2-) + H2O → 2-deoxyadenosine + phosphate in the cytosol. 5-Nucleotidase (dAMP) (EC 3.1.3.5, 3.1.3.89), encoded by SEEE1558_RS26020 or SEEE1558_RS42915.
- 2-deoxyadenosine + H2O + H+ → Deoxyinosine + Ammonium in the cytosol. Deoxyadenosine Deaminase (EC 3.5.4.4), encoded by SEEE1558_RS36305.
- AMP + H2O → Adenosine + phosphate in the cytosol. 5-Nucleotidase (AMP) (EC 3.1.3.5), encoded by SEEE1558_RS42915 or SEEE1558_RS26020.
- dGMP + H2O → Deoxyguanosine + phosphate in the cytosol. 5-Nucleotidase (dGMP) (EC 3.1.3.5, 3.1.3.89), encoded by SEEE1558_RS26020 or SEEE1558_RS42915.
- ADP + Reduced thioredoxin → dADP + H2O + Oxidized thioredoxin in the cytosol. Ribonucleoside-Diphosphate Reductase (ADP) (EC 1.17.4.1), encoded by SEEE1558_RS38605 or (SEEE1558_RS43705 and SEEE1558_RS43715 and SEEE1558_RS43710) or SEEE1558_RS38600.
- AMP + dATP ⇌ ADP + dADP in the cytosol. adenylate kinase (dATP), encoded by 885380.3.1353_17.peg.
- dATP + GMP ⇌ dADP + GDP in the cytosol. guanylate kinase (GMPdATP) (EC 2.7.4.8), encoded by SEEE1558_RS40260.
- ATP + dADP ⇌ ADP + dATP in the cytosol. Nucleoside-Diphosphate Kinase (ATP:dADP) (EC 2.7.4.6), encoded by SEEE1558_RS31330.
- ATP + dAMP(2-) ⇌ ADP + dADP in the cytosol. ATP:AMP Phosphotransferase Ec:2.7.4.11, encoded by SEEE1558_RS30370.
- GDP + Reduced thioredoxin → dGDP + H2O + Oxidized thioredoxin in the cytosol. Ribonucleoside-Diphosphate Reductase (GDP) (EC 1.17.4.1), encoded by SEEE1558_RS38605 or (SEEE1558_RS43705 and SEEE1558_RS43715 and SEEE1558_RS43710) or SEEE1558_RS38600.
- Reduced thioredoxin + UDP → dUDP + H2O + Oxidized thioredoxin in the cytosol. Ribonucleoside-Diphosphate Reductase (UDP) (EC 1.17.4.1), encoded by SEEE1558_RS38605 or (SEEE1558_RS43705 and SEEE1558_RS43715 and SEEE1558_RS43710) or SEEE1558_RS38600.
- ATP + Reduced thioredoxin → dATP + H2O + Oxidized thioredoxin in the cytosol. ribonucleoside-triphosphate reductase (ATP) (EC 1.17.4.2), encoded by SEEE1558_RS41645.
- GTP + Reduced thioredoxin → dGTP + H2O + Oxidized thioredoxin in the cytosol. ribonucleoside-triphosphate reductase (GTP) (EC 1.17.4.2), encoded by SEEE1558_RS41645.
- ATP + H+ + sulfate → 5-adenylyl sulfate(2-) + Diphosphate in the cytosol. Sulfate Adenylyltransferase (EC 2.7.7.4), encoded by 885380.3.4319_9.peg or 885380.3.4320_10.peg.
- 5-adenylyl sulfate(2-) + ATP → ADP + H+ + Phosphoadenosine phosphosulfate in the cytosol. Adenylyl-Sulfate Kinase (EC 2.7.1.25), encoded by 885380.3.4318.peg.
- ATP + Thymidine → ADP + dTMP + H+ in the cytosol. Thymidine Kinase (ATP:Thymidine) (EC 2.7.1.145, 2.7.1.21), encoded by SEEE1558_RS34795.
- ATP + UMP → ADP + UDP in the cytosol. uridylate kinase (UMP) (EC 2.7.4.22), no gene assigned.
- L-aspartate + GTP + IMP → N6-(1,2-Dicarboxyethyl)-AMP + GDP + 2 H+ + phosphate in the cytosol. Adenylosuccinate Synthase (EC 6.3.4.4), encoded by 885380.3.3690.peg.
- Cytidine + ITP(3-) → CMP + H+ + IDP(3-) in the cytosol. ITPcytidine 5-phosphotransferase (EC 2.7.4.14), encoded by SEEE1558_RS32850.
- ATP + IDP(3-) ⇌ ADP + ITP(3-) in the cytosol. Nucleoside-Diphosphate Kinase (ATP:IDP) (EC 2.7.4.6), encoded by SEEE1558_RS31330.
- ATP + GMP ⇌ ADP + GDP in the cytosol. Guanylate Kinase (GMP:ATP) (EC 2.7.4.8), encoded by SEEE1558_RS40260.
- GMP + 2 H+ + NADPH → IMP + NADP+ + Ammonium in the cytosol. GMP Reductase (EC 1.7.1.7), encoded by 885380.3.1769.peg.
- H2O + IMP + NAD+ → H+ + NADH + Xanthosine 5-phosphate in the cytosol. IMP Dehydrogenase (EC 1.1.1.205), encoded by 885380.3.3357_19.peg.
- ATP + L-glutamine + H2O + Xanthosine 5-phosphate → AMP + L-glutamate + GMP + 2 H+ + Diphosphate in the cytosol. GMP Synthase (EC 6.3.5.2), encoded by 885380.3.3358_17.peg.
- GMP + H2O → Guanosine + phosphate in the cytosol. 5-Nucleotidase (GMP) (EC 3.1.3.5), encoded by SEEE1558_RS42915 or SEEE1558_RS26020.
- Guanosine + H2O → Guanine + D-ribose in the cytosol. Guanosine ribohydrolase (EC 3.2.2.1), encoded by SEEE1558_RS43005.
- ATP + Guanosine → ADP + GMP + H+ in the cytosol. guanosine kinase (EC 2.7.1.73), encoded by SEEE1558_RS30385.
- H2O + Xanthosine 5-phosphate → phosphate + xanthosine in the cytosol. 5-Nucleotidase (XMP) (EC 3.1.3.5), encoded by SEEE1558_RS42915 or SEEE1558_RS26020.
- H2O + xanthosine → D-ribose + Xanthine in the cytosol. Xanthosine hydrolase (EC 3.2.2.8), encoded by SEEE1558_RS43005.